C5-Branched dibasic acid metabolism in Escherichia coli (strain 'clone D i2')
Subsystem of Path2Models BMID000000142537, a genome-scale metabolic model of Escherichia coli (strain 'clone D i2'). It holds 5 reactions and 13 genes.
The model assigns no subsystems; reactions are grouped by the KEGG pathway of their KEGG reaction, so a group may be only a fragment of its pathway. Arrows are two-way because the pipeline did not curate directions.

- H2O + citraconate(2-) ⇌ D-erythro-3-methylmalate(2-) in the intracellular. R03898 (EC 4.2.1.35), encoded by i02_0078 or i02_0079.
- NADH(2-) + CO(2) + 2-oxobutanoate ⇌ D-erythro-3-methylmalate(2-) + NAD(+) in the intracellular. (2R,3S)-3-methylmalate:NAD+ oxidoreductase (EC 1.1.1.85, 1.1.1.n5), encoded by i02_0080.
- H2O + citraconate(2-) ⇌ D-citramalate(2-) in the intracellular. (R)-2-Methylmalate hydro-lyase (EC 4.2.1.35), encoded by i02_0078 or i02_0079.
- H(+) + 2 pyruvate ⇌ CO(2) + 2-acetyllactate in the intracellular. pyruvate:pyruvate acetaldehydetransferase (decarboxylating) (EC 2.2.1.6, 4.1.3.18), encoded by i02_0085 or i02_0086 or i02_4187 or i02_4188 or i02_4281 or i02_4282.
- CoA + itaconate(2-) + ATP ⇌ itaconyl-CoA(5-) + ADP + phosphate in the intracellular. Itaconate:CoA ligase (ADP-forming) (EC 6.2.1.5), encoded by i02_0775 or i02_0776 or i02_4621 or i02_4622.

Genes: i02_0078, i02_0079, i02_0080, i02_0085, i02_0086, i02_4187, i02_4188, i02_4281, i02_4282, i02_0775, i02_0776, i02_4621, i02_4622